MCF7_ecModel_deletions_AcCoA (SysBioChalmers/EnzymeConstrained_humanModels): beta-Alanine metabolism
Organism: Homo sapiens
11 reactions and 10 genes.

reaction | equation | compartment | EC | gene rule | PMID
HMR_7991 | H2O + O2 + spermidine -> 1,3-diaminopropane + 4-aminobutanal + H2O2 | cytosol | - | HADHA or ECHS1 | -
HMR_7992No1: (No1) | 1,3-diaminopropane [cytosol] + H2O [cytosol] + O2 [cytosol] + 9.50643e-09 prot_P19801 [extracellular] -> 3-amino-propanal [cytosol] + H2O2 [cytosol] + NH3 [cytosol] | several | - | AOC1 | -
arm_HMR_4079: (arm) | 3-amino-propanal + H2O + NADP+ -> pmet_HMR_4079 | cytosol | - | ALDH3A2 or ALDH1B1 or ALDH9A1 or ALDH7A1 | -
arm_HMR_7993: (arm) | 3-amino-propanal + H2O + NAD+ -> pmet_HMR_7993 | cytosol | - | ALDH3A2 or ALDH1B1 or ALDH9A1 or ALDH7A1 | -
HMR_4689No1: (No1) | 4-aminobutanal [cytosol] + H2O [cytosol] + NAD+ [cytosol] + 7.93651e-05 prot_P49189 [extracellular] -> 4-aminobutyrate [cytosol] + H+ [cytosol] + NADH [cytosol] | several | - | ALDH9A1 | -
arm_HMR_4735: (arm) | acrylyl-CoA + H2O -> pmet_HMR_4735 | mitochondria | - | HADHA or ECHS1 | -
arm_HMR_4735_REV: (reversible) (arm) | 3-hydroxypropionyl-CoA -> pmet_HMR_4735_REV | mitochondria | - | HADHA or ECHS1 | -
HMR_4330No1: (No1) | 3-oxopropanoate [mitochondria] + glutamate [mitochondria] + 9.52381e-06 prot_P80404 [extracellular] -> AKG [mitochondria] + beta-alanine [mitochondria] | several | - | ABAT | -
HMR_4330_REVNo1: (reversible) (No1) | AKG [mitochondria] + beta-alanine [mitochondria] + 9.52381e-06 prot_P80404 [extracellular] -> 3-oxopropanoate [mitochondria] + glutamate [mitochondria] | several | - | ABAT | -
HMR_4425No1: (No1) | ATP [cytosol] + beta-alanine [cytosol] + histidine [cytosol] + 5.9577e-05 prot_A5YM72 [extracellular] -> AMP [cytosol] + carnosine [cytosol] + PPi [cytosol] | several | - | CARNS1 | -
HMR_4427No1: (No1) | carnosine [cytosol] + H2O [cytosol] + 4.48029e-06 prot_Q96KP4 [extracellular] -> beta-alanine [cytosol] + histidine [cytosol] | several | - | CNDP2 | -

Genes: HADHA, ECHS1, ALDH3A2, ALDH1B1, ALDH9A1, ALDH7A1, ABAT, CARNS1, CNDP2, AOC1